Pathway: Novobiocin biosynthesis - Achromobacter sp. AONIH1
KEGG pathway achr00401
Organism: Achromobacter sp. AONIH1 (Prokaryotes > Bacteria > Betaproteobacteria > Achromobacter)
The steps and any description are KEGG's general ones. This genome's genes are matched to them by orthology.
Class: Metabolism > Biosynthesis of other secondary metabolites

## Reactions
  L-Tyrosine <=> 3-(4-Hydroxyphenyl)pyruvate. L-Tyrosine + 2-Oxoglutarate <=> 3-(4-Hydroxyphenyl)pyruvate + L-Glutamate (R00734, EC 2.6.1.1, 2.6.1.57, 2.6.1.9). Catalysed by aspartate aminotransferase: C2U31_07800, C2U31_05205; histidinol-phosphate aminotransferase: C2U31_25370, C2U31_14175, C2U31_05905; aromatic-amino-acid transaminase: C2U31_23850.
  Prephenate => 3-(4-Hydroxyphenyl)pyruvate. Prephenate + NAD+ <=> 3-(4-Hydroxyphenyl)pyruvate + CO2 + NADH + H+ (R01728, EC 1.3.1.12). Catalysed by prephenate dehydrogenase: C2U31_14180.
